acetylene degradation in an organism or community that the file does not name
Subsystem of MGYG000316505.gff (ParkinsonLab/ChickenGIT_modeling), a genome-scale metabolic model of an organism or community that the file does not name. It holds 21 reactions and 5 genes.

1. ATP:acetate phosphotransferase (rxn00225_c0), EC 2.7.2.1
   ATP + Acetate ⇌ ADP + Acetylphosphate  (cytosol)
   Genes: MGYG000316505_15_12869_11688
   KEGG R00315; MetaNetX MNXR95269

2. acetyl-CoA:phosphate acetyltransferase (rxn00173_c0), EC 2.3.1.8
   Phosphate + Acetyl-CoA ⇌ CoA + Acetylphosphate  (cytosol)
   Genes: MGYG000316505_15_13899_12910
   KEGG R00230; MetaNetX MNXR103319

3. Ethanol:NAD+ oxidoreductase (rxn00543_c0), EC 1.1.1.1
   NAD + Ethanol ⇌ H+ + NADH + Acetaldehyde  (cytosol)
   Genes: MGYG000316505_21_19317_21902
   KEGG R00754; MetaNetX MNXR95725

4. acetaldehyde:NAD+ oxidoreductase (CoA-acetylating) (rxn00171_c0), EC 1.2.1.10
   NAD + CoA + Acetaldehyde ⇌ H+ + NADH + Acetyl-CoA  (cytosol)
   Genes: MGYG000316505_21_19353_21908
   KEGG R00228; MetaNetX MNXR95210

5. Glycerol:NAD+ oxidoreductase (rxn00763_c0), EC 1.1.1.1
   NAD + Glycerol ⇌ H+ + NADH + D-Glyceraldehyde  (cytosol)
   Genes: MGYG000316505_21_19317_21902
   KEGG R01036; MetaNetX MNXR95709

6. butanal:NAD+ oxidoreductase (CoA-acylating) (rxn00869_c0), EC 1.2.1.57
   NAD + CoA + Butanal ⇌ H+ + NADH + Butyryl-CoA  (cytosol)
   Genes: MGYG000316505_21_19317_21902
   KEGG R01172; MetaNetX MNXR96320

7. Retinol:NAD+ oxidoreductase (rxn01530_c0), EC 1.1.1.1
   NAD + Retinol ⇌ H+ + NADH + Retinal  (cytosol)
   Genes: MGYG000316505_21_19317_21902
   KEGG R02124; MetaNetX MNXR103439

8. Propane-1,3-diol:NAD+ 1-oxidoreductase (rxn01710_c0), EC 1.1.1.1
   H+ + NADH + Propanal ⇌ NAD + Optal  (cytosol)
   Genes: MGYG000316505_15_46689_45541 or MGYG000316505_21_19317_21902
   KEGG R02377; MetaNetX MNXR95727

9. Phenylethylalcohol:NAD+ oxidoreductase (rxn01902_c0), EC 1.1.1.1
   NAD + 2-phenylethanol ⇌ H+ + NADH + alpha-Tolualdehyde  (cytosol)
   Genes: MGYG000316505_21_19317_21902
   KEGG R02611; MetaNetX MNXR95722

10. 4-Hydroxyphenylethanol:NAD+ oxidoreductase (rxn02996_c0), EC 1.1.1.1
   NAD + Tyrosol ⇌ H+ + NADH + 4-Hydroxyphenylacetaldehyde  (cytosol)
   Genes: MGYG000316505_21_19317_21902
   KEGG R04304; MetaNetX MNXR108795

11. rxn03282 (rxn03282_c0), EC 1.1.1.1
   NAD + 5beta-Cholestane-3alpha,7alpha,26-triol ⇌ H+ + NADH + 3alpha,7alpha-Dihydroxy-5beta-cholestan-26-al  (cytosol)
   Genes: MGYG000316505_21_19317_21902
   KEGG R04805; MetaNetX MNXR109129

12. 3,4-Dihydroxyphenylethyleneglycol:NAD+ oxidoreductase (rxn03333_c0), EC 1.1.1.1
   NAD + 3,4-Dihydroxyphenylethyleneglycol ⇌ H+ + NADH + 3,4-Dihydroxymandelaldehyde  (cytosol)
   Genes: MGYG000316505_21_19317_21902
   KEGG R04880; MetaNetX MNXR94833

13. 3-Methylbutanol:NAD(P) oxidoreductase (rxn03955_c0), EC 1.1.1.1
   NAD + Isoamyl alcohol ⇌ H+ + NADH + 3-Methylbutanal  (cytosol)
   Genes: MGYG000316505_21_19317_21902
   MetaNetX MNXR95720

14. 1-hydroxymethylnaphthalene:NAD+ oxidoreductase (rxn04726_c0), EC 1.1.1.1
   NAD + 1-Naphthalenemethanol ⇌ H+ + NADH + 1-Naphthaldehyde  (cytosol)
   Genes: MGYG000316505_21_19317_21902
   KEGG R06917; MetaNetX MNXR110642

15. (2-naphthyl)methanol:NAD+ oxidoreductase (rxn04736_c0), EC 1.1.1.1
   NAD + (2-Naphthyl)methanol ⇌ H+ + NADH + 2-Naphthaldehyde  (cytosol)
   Genes: MGYG000316505_21_19317_21902
   KEGG R06927; MetaNetX MNXR110652

16. Trichloroethanol:NAD+ oxidoreductase (rxn04908_c0), EC 1.1.1.1
   H+ + NADH + Chloral hydrate → H2O + NAD + Trichloroethanol  (cytosol)
   Genes: MGYG000316505_21_19317_21902
   KEGG R07105; MetaNetX MNXR110813

17. alcophosphamide:NAD+ oxidoreductase (rxn11809_c0), EC 1.1.1.1
   H+ + NADH + Aldophosphamide ⇌ NAD + Alcophosphamide  (cytosol)
   Genes: MGYG000316505_21_19317_21902
   KEGG R08281; MetaNetX MNXR111836

18. 2-phenyl-1,3-propanediol monocarbamate:NAD+ oxidoreductase (rxn11834_c0), EC 1.1.1.1
   NAD + 2-Phenyl-1,3-propanediol monocarbamate ⇌ H+ + NADH + 3-Carbamoyl-2-phenylpropionaldehyde  (cytosol)
   Genes: MGYG000316505_21_19317_21902
   KEGG R08306; MetaNetX MNXR111858

19. 4-hydroxy-5-phenyltetrahydro-1,3-oxazin-2-one:NAD+ oxidoreductase (rxn11838_c0), EC 1.1.1.1
   NAD + 4-Hydroxy-5-phenyltetrahydro-1,3-oxazin-2-one ⇌ H+ + NADH + 5-Phenyl-1,3-oxazinane-2,4-dione  (cytosol)
   Genes: MGYG000316505_21_19317_21902
   KEGG R08310; MetaNetX MNXR111862

20. trans-3-Chloro-2-propene-1-ol:NAD+ oxidoreductase (rxn14054_c0), EC 1.1.1.1
   NAD + trans-3-Chloro-2-propene-1-ol ⇌ H+ + NADH + 3-Chloroallyl aldehyde  (cytosol)
   Genes: MGYG000316505_21_19317_21902
   KEGG R05233; MetaNetX MNXR109409

21. cis-3-Chloro-2-propene-1-ol:NAD+ oxidoreductase (rxn14089_c0), EC 1.1.1.1
   NAD + cis-3-Chloro-2-propene-1-ol ⇌ H+ + NADH + cis-3-Chloroallyl aldehyde  (cytosol)
   Genes: MGYG000316505_21_19317_21902
   KEGG R05234; MetaNetX MNXR109410